# De Novo Triacylglycerol Biosynthesis TG(18:0/18:1(11Z)/22:2(13Z,16Z)) (SMP0065837, PW066847)

Organism: Mus musculus
Category: Metabolic

## Summary
A triglyceride (TG, triacylglycerol, TAG, or triacylglyceride) is an ester derived from glycerol and three fatty acids. Triglycerides are the main constituents of body fat in humans and other animals, as well as vegetable fat. They are also present in the blood to enable the bidirectional transference of adipose fat and blood glucose from the liver, and are a major component of human skin oils (Wikipedia). De novo biosynthesis of triglycerides is also known as the phosphatidic acid pathway, and it is mainly associated with the liver and adipose tissue. All membrane-localized enzymes are coloured dark green in the image. First, dihydroxyacetone phosphate (or glycerone phosphate) from glycolysis is used by the cytosolic enzyme glycerol-3-phosphate dehydrogenase [NAD(+)] to synthesize sn-glycerol 3-phosphate. Second, the mitochondrial outer membrane enzyme glycerol-3-phosphate acyltransferase esterifies an acyl-group to the sn-1 position of sn-glycerol 3-phosphate to form 1-acyl-sn-glycerol 3-phosphate (lysophosphatidic acid or LPA). The next three steps are localized to the endoplasmic reticulum membrane. The enzyme 1-acyl-sn-glycerol-3-phosphate acyltransferase converts LPA into phosphatidic acid (1,2-diacyl-sn-glycerol 3-phosphate) by esterifying an acyl-group to the sn-2 position of the glycerol backbone. Next, magnesium-dependent phosphatidate phosphatase catalyzes the conversion of phosphatidic acid into diacylglycerol. Last, the enzyme diacylglycerol O-acyltransferase synthesizes triacylglycerol from diacylglycerol and a fatty acyl-CoA.

## Proteins
Diacylglycerol O-acyltransferase 1 (Dgat1, Q9Z2A7); Glycerol-3-phosphate acyltransferase 1, mitochondrial (Gpam, Q61586); Phosphatidate phosphatase LPIN1 (Lpin1, Q91ZP3); 1-acyl-sn-glycerol-3-phosphate acyltransferase beta (Agpat2, Q8K3K7); Glycerol-3-phosphate dehydrogenase [NAD(+)], cytoplasmic (Gpd1, P13707)

## Metabolites
Coenzyme A; DG(18:0/18:1(11Z)/0:0); Dihydroxyacetone phosphate; Docosadienoyl-CoA; Glycerol 3-phosphate; Hydrogen Ion; LPA(18:0/0:0); NAD; NADH; PA(18:0/18:1(11Z)); Phosphate; Stearoyl-CoA; TG(18:0/18:1(11Z)/22:2(13Z,16Z)); Water; cis-Vaccenoyl-CoA

## Steps
1. NADH + Dihydroxyacetone phosphate + Hydrogen Ion => NAD + Glycerol 3-phosphate; catalysed by Glycerol-3-phosphate dehydrogenase [NAD(+)], cytoplasmic (Gpd1)
2. Stearoyl-CoA + Glycerol 3-phosphate => Coenzyme A + LPA(18:0/0:0); catalysed by Glycerol-3-phosphate acyltransferase 1, mitochondrial (Gpam)
3. Transport: LPA(18:0/0:0) [Mitochondrial Outer Membrane] => LPA(18:0/0:0) [Endoplasmic Reticulum Membrane]
4. LPA(18:0/0:0) + cis-Vaccenoyl-CoA => Coenzyme A + PA(18:0/18:1(11Z)); catalysed by 1-acyl-sn-glycerol-3-phosphate acyltransferase beta (Agpat2)
5. Water + PA(18:0/18:1(11Z)) => DG(18:0/18:1(11Z)/0:0) + Phosphate; catalysed by Phosphatidate phosphatase LPIN1 (Lpin1)
6. DG(18:0/18:1(11Z)/0:0) + Docosadienoyl-CoA => Coenzyme A + TG(18:0/18:1(11Z)/22:2(13Z,16Z)); catalysed by Diacylglycerol O-acyltransferase 1 (Dgat1)

## Linked pathways
Glycolysis via Dihydroxyacetone phosphate